One subsystem of Path2Models BMID000000140816, a genome-scale metabolic model of Bifidobacterium longum subsp. longum (strain ATCC 15707 / DSM 20219 / JCM 1217 / NCTC 11818 / E194b): 2 reactions and 3 genes.
The model assigns no subsystems; reactions are grouped by the KEGG pathway of their KEGG reaction, so a group may be only a fragment of its pathway. Arrows are two-way because the pipeline did not curate directions.

reaction | equation | compartment | EC | gene rule | PMID
L-tyrosine:2-oxoglutarate aminotransferase | 2-oxoglutarate + L-tyrosine zwitterion <=> 3-(4-hydroxyphenyl)pyruvate + L-glutamate | intracellular | 2.6.1.1, 2.6.1.5, 2.6.1.57, 2.6.1.9 | BLLJ_RS04260 [BLLJ_0831] or BLLJ_RS06705 [BLLJ_1302] | -
Prephenate:NAD+ oxidoreductase(decarboxylating) | prephenate + NAD(+) <=> NADH(2-) + CO(2) + 3-(4-hydroxyphenyl)pyruvate | intracellular | 1.3.1.12, 1.3.1.43, 1.3.1.52 | BLLJ_RS06295 [BLLJ_1221] | -

Subsystem: Novobiocin biosynthesis